1739422.0 (lanl/friendlyNets): Valine, leucine and isoleucine biosynthesis
Organism: Streptococcus sp. HMSC065C01
10 reactions and 9 genes.
The model file names no subsystems; reactions are grouped by the subsystem or pathway that their identifiers have in BiGG, VMH, KEGG or MetaCyc, so a group may be only a fragment of its pathway.

- H2O + Acetyl-CoA + 3-Methyl-2-oxobutanoate → 2-Isopropylmalate + CoA + H+ in the cytosol. acetyl-CoA:3-methyl-2-oxobutanoate C-acetyltransferase (thioester-hydrolysing, carboxymethyl-forming) (EC 2.3.3.13, 4.1.3.12), encoded by WP_049488631.1.
- 2-Isopropylmalate ⇌ H2O + 2-Isopropylmaleate in the cytosol. 2-Isopropylmalate hydro-lyase (EC 4.2.1.33), encoded by (WP_031576981.1 and WP_031576978.1) or WP_031576978.1 or WP_031576981.1.
- 3-Isopropylmalate ⇌ 2-Isopropylmaleate + H2O in the cytosol. 3-Isopropylmalate hydro-lyase (EC 4.2.1.33), encoded by (WP_031576981.1 and WP_031576978.1) or WP_031576978.1 or WP_031576981.1.
- 2,3-Dihydroxy-3-methylvalerate + NADP ⇌ (R)-3-Hydroxy-3-methyl-2-oxopentanoate + NADPH + H+ in the cytosol. (R)-2,3-Dihydroxy-3-methylpentanoate:NADP+ oxidoreductase (isomerizing) (EC 1.1.1.86), encoded by WP_049483535.1.
- NAD + 3-Isopropylmalate ⇌ 2-isopropyl-3-oxosuccinate + NADH + H+ in the cytosol. 3-Isopropylmalate:NAD+ oxidoreductase (EC 1.1.1.85), encoded by WP_031576974.1.
- H+ + 2-isopropyl-3-oxosuccinate → CO2 + 4MOP in the cytosol. 2-Oxo-4-methyl-3-carboxypentanoate decarboxylation, no gene assigned.
- 2,3-Dihydroxy-3-methylvalerate → H2O + 3MOP in the cytosol. (R)-2,3-Dihydroxy-3-methylpentanoate hydro-lyase (EC 4.2.1.9), encoded by WP_049490861.1 or WP_023920149.1.
- NADH + CO2 + 2-Oxobutyrate ⇌ D-erythro-3-Methylmalate + NAD in the cytosol. (2R,3S)-3-methylmalate:NAD+ oxidoreductase (EC 1.1.1.85), encoded by WP_031576974.1.
- NADP + 2,3-Dihydroxy-isovalerate ⇌ 2-Oxo-3-hydroxyisovalerate + NADPH + H+ in the cytosol. (R)-2,3-Dihydroxy-3-methylbutanoate:NADP+ oxidoreductase (isomerizing) (EC 1.1.1.86), encoded by WP_049483535.1.
- Pyruvate + H+ + 2-Oxobutyrate → 2-Aceto-2-hydroxybutanoate + CO2 in the cytosol. pyruvate:2-oxobutanoate acetaldehydetransferase (decarboxylating) (EC 2.2.1.6), encoded by WP_023919316.1 or WP_049483534.1.